One subsystem of Path2Models BMID000000142810, a genome-scale metabolic model of Thermus thermophilus (strain SG0.5JP17-16): 8 reactions and 4 genes.
The model assigns no subsystems; reactions are grouped by the KEGG pathway of their KEGG reaction, so a group may be only a fragment of its pathway. Arrows are two-way because the pipeline did not curate directions.

- acetate + L-cysteine zwitterion <-> O-acetyl-L-serine zwitterion + hydrogen sulfide in the intracellular. O3-acetyl-L-serine:hydrogen-sulfide 2-amino-2-carboxyethyltransferase (EC 2.5.1.47, 2.5.1.49, 2.5.1.65, 4.2.99.8), encoded by Ththe16_0030.
- 3 H2O + 3 NADP(+) + hydrogen sulfide <-> 3 H(+) + 3 NADPH + HSO(3)(-) in the intracellular. hydrogen-sulfide:NADP+ oxidoreductase (EC 1.8.1.2, 1.8.2.2), encoded by Ththe16_0675.
- H(+) + thioredoxin disulfide + adenosine 3',5'-bisphosphate + HSO(3)(-) <-> thioredoxin + 3'-phosphoadenosine-5'-phosphosulfate in the intracellular. adenosine 3',5'-bisphosphate,sulfite:oxidized-thioredoxin oxidoreductase (3'-phosphoadenosine-5'-phosphosulfate -forming) (EC 1.8.4.8), encoded by Ththe16_0672.
- 8 H(+) + 3 reduced ferredoxin + HSO(3)(-) <-> 3 oxidized ferredoxin + 3 H2O + hydrogen sulfide in the intracellular. Hydrogen-sulfide:ferredoxin oxidoreductase (EC 1.8.7.1), encoded by Ththe16_0675.
- 3 H2O + hydrogen sulfide + an oxidized electron acceptor <-> 6 H(+) + AH2 + HSO(3)(-) in the intracellular. hydrogen-sulfide:acceptor oxidoreductase (EC 1.8.99.1), encoded by Ththe16_0675.
- H(+) + ATP + sulfate <-> diphosphate(3-) + adenosine 5'-phosphosulfate in the intracellular. ATP:sulfate adenylyltransferase (EC 2.7.7.4), encoded by Ththe16_0669.
- H(+) + sulfate + ADP <-> adenosine 5'-phosphosulfate + phosphate in the intracellular. ADP:sulfate adenylyltransferase (EC 2.7.7.5), encoded by Ththe16_0669.
- H2O + adenosine 5'-phosphosulfate <-> 2 H(+) + AMP + sulfate in the intracellular. Adenylylsulfate sulfohydrolase (EC 3.6.2.1), encoded by Ththe16_0669.

Subsystem: Sulfur metabolism